EMBL GEMs Dysgonomonas mossii DSM 22836, a genome-scale metabolic model of Dysgonomonas mossii DSM 22836: subsystems with one or two reactions
The model file names no subsystems; reactions are grouped by the subsystem or pathway that their identifiers have in BiGG, VMH, KEGG or MetaCyc, so a group may be only a fragment of its pathway.

Pentose and glucuronate interconversions
- 2 H2O + Alpha-L-Arabinan (3 subunits) => 3 L-Arabinose in the extracellular space. Alpha-N-arabinofuranosidase, encoded by HMPREF9456_RS11210 [WP_006843647_1].

Aminosugars metabolism
- N-Acetyl-D-glucosamine 6-phosphate <=> N-Acetyl-D-glucosamine 1-phosphate in the cytosol. Phosphoacetylglucosamine mutase (EC 5.4.2.3), no gene assigned.

Propanoate metabolism
- ATP + Coenzyme A + Propionate (n-C3:0) => AMP + Propanoyl-CoA + Diphosphate in the cytosol. Acetyl-CoA synthase (propionate) (EC 6.2.1.17), encoded by HMPREF9456_RS07305 [WP_006842857_1].
- ATP + Bicarbonate + Propanoyl-CoA => ADP + H+ + (S)-Methylmalonyl-CoA + Phosphate in the cytosol. Propionyl-CoA carboxylase (EC 6.4.1.3), encoded by HMPREF9456_RS08350 [WP_006843061_1] or (HMPREF9456_RS05145 [WP_006842411_1] and HMPREF9456_RS08360 [WP_006843063_1]).

Nucleotides
- DAMP + DATP <=> 2 DADP in the cytosol. Adenylate kinase (d form), encoded by HMPREF9456_RS03205 [WP_006842018_1].

IMP Biosynthesis
- 5-amino-1-(5-phospho-D-ribosyl)imidazole + CO2 <=> 5-amino-1-(5-phospho-D-ribosyl)imidazole-4-carboxylate + H+ in the cytosol. Phosphoribosylaminoimidazole carboxylase (EC 4.1.1.21), encoded by purE [WP_006841632_1].

Redox Metabolism
- Formaldehyde + H2O + Nicotinamide adenine dinucleotide => Formate + 2 H+ + Nicotinamide adenine dinucleotide - reduced in the cytosol. Aldehyde dehydrogenase  formaldehyde  NAD (EC 1.2.1.46), encoded by HMPREF9456_RS09855 [WP_006843367_1].

Purine metabolism
- Allantoin [extracellular space] + H+ [extracellular space] <=> Allantoin [cytosol] + H+ [cytosol]. Allantoin transport in via proton symport, no gene assigned.
- ATP + IDP => ADP + ITP in the cytosol. Nucleoside diphosphate kinase  ATPIDP (EC 2.7.4.6), encoded by ndk [WP_006842073_1].

Starch metabolism
- 199 H2O + Amylose (n=300 repeat units, alpha-1,4-glc) => 100 D-Glucose + 100 Maltose in the extracellular space. Amylose hydrolysis by alpha-1,4-amylase, encoded by HMPREF9456_RS05310 [WP_006842444_1].

Phenylalanine, tyrosine and tryptophan biosynthesis
- Chorismate + Ammonium => Anthranilate + H+ + H2O + Pyruvate in the cytosol. Anthranilate synthase 2 (EC 4.1.3.27), encoded by HMPREF9456_RS04095 [WP_006842201_1] and HMPREF9456_RS15550 [WP_006844519_1].

Carbohydrates and related molecules
- L-Arabinose + H+ + Nicotinamide adenine dinucleotide phosphate - reduced <=> Nicotinamide adenine dinucleotide phosphate + L Arabinitol in the cytosol. Arabinose reductase (EC 1.1.1.2, 1.1.1.21), encoded by HMPREF9456_RS01325 [WP_006841643_1].
- 3 H2O + Alpha L Arabinan => 3 L-Arabinose in the extracellular space. Alpha N arabinofuranosidase, encoded by HMPREF9456_RS11210 [WP_006843647_1].

Starch and sucrose metabolism
- H2O + Cellobiose => 2 D-Glucose in the cytosol. Beta-glucosidase (EC 3.2.1.74), encoded by HMPREF9456_RS05735 [WP_006842532_1] or HMPREF9456_RS15675 [WP_006844544_1].
- H2O + Maltose => 2 D-Glucose in the cytosol. Alpha glucosidase (EC 3.2.1.20), encoded by HMPREF9456_RS05295 [WP_006842441_1] or HMPREF9456_RS05315 [WP_006842445_1].

Cellulose Metabolism
- Phosphate + Cellobiose <=> D-Glucose 1-phosphate + D-Glucose in the cytosol. Cellobiose phosphorylase (EC 2.4.1.20), encoded by HMPREF9456_RS08735 [WP_006843139_1].

Alternate Carbon and Nitrogen source, Amines and Polyamines Metabolism
- H2O + Choline sulfate => Choline + H+ + Sulfate in the cytosol. CHOLINE-SULFATASE-RXN (EC 3.1.6.6), encoded by HMPREF9456_RS09830 [WP_006843362_1].

Membrane bioenergetics
- 4 H+ [cytosol] + 0.5 O2 [cytosol] + Menaquinol 7 [cytosol] => H2O [cytosol] + 4 H+ [extracellular space] + Menaquinone 7 [cytosol]. Menauinol oxidase  72 protons, no gene assigned.
- H+ + Nicotinamide adenine dinucleotide - reduced + Menaquinone 7 => Nicotinamide adenine dinucleotide + Menaquinol 7 in the cytosol. NADH dehydrogenase  Menaquinone 7  no proton, encoded by HMPREF9456_RS15605 [WP_006844530_1].

Folate biosynthesis
- Dihydroneopterin => Glycolaldehyde + 2 Amino 4 hydroxy 6 hydroxymethyl 7 8 dihydropteridine in the cytosol. Dihydroneopterin aldolase, encoded by folB [WP_006842245_1].
- Chorismate + Ammonium => 4-amino-4-deoxychorismate + H2O in the cytosol. PABB (EC 2.6.1.85), encoded by HMPREF9456_RS15550 [WP_006844519_1].

Riboflavin metabolism
- GTP + 3 H2O => Formate + 2 H+ + Diphosphate + 2 5 Diamino 6 hydroxy 4 5 phosphoribosylamino pyrimidine in the cytosol. GTP cyclohydrolase II, encoded by HMPREF9456_RS13275 [WP_006844053_1].
- H+ + H2O + 2 5 Diamino 6 hydroxy 4 5 phosphoribosylamino pyrimidine => 5-Amino-6-(5'-phosphoribosylamino)uracil + Ammonium in the cytosol. Diaminohydroxyphosphoribosylaminopyrimidine deaminase, encoded by ribD [WP_006843844_1].

Fatty Acid Degradation
- ATP + Coenzyme A + Tetradecanoate (n-C14:0) => AMP + Diphosphate + Tetradecanoyl-CoA (n-C14:0CoA) in the cytosol. Fatty acid  CoA ligase  tetradecanoate, encoded by HMPREF9456_RS02345 [WP_006841848_1] or HMPREF9456_RS07170 [WP_006842830_1].

Fatty acid synthesis
- 3 H+ + Malonyl-[acyl-carrier protein] + 2 Nicotinamide adenine dinucleotide phosphate - reduced + Octadecanoyl-ACP (n-C18:0ACP) => Acyl carrier protein + CO2 + H2O + 2 Nicotinamide adenine dinucleotide phosphate + Eicosanoyl-ACP (n-C20:0) in the cytosol. Fatty acid biosynthesis (n-C20:0), no gene assigned.

Energy Metabolism
- 2 Fe3+ [extracellular space] + Ubiquinol [cytosol] => 2 Fe2+ [extracellular space] + 2 H+ [extracellular space] + Ubiquinone [cytosol]. Quinon:iron(III) oxidoreductase, no gene assigned.
- 3 H+ [cytosol] + Nicotinamide adenine dinucleotide - reduced [cytosol] + Ubiquinone [cytosol] => Nicotinamide adenine dinucleotide [cytosol] + 2 H+ [extracellular space] + Ubiquinol [cytosol]. NADH dehydrogenase, encoded by nuoF [WP_006843260_1].

Respiratory chain
- Nicotinamide adenine dinucleotide phosphate + Reduced ferredoxin <=> H+ + Nicotinamide adenine dinucleotide phosphate - reduced + Oxidized ferredoxin in the cytosol. FRDO (EC 1.18.1.2), encoded by HMPREF9456_RS10710 [WP_006843547_1] and HMPREF9456_RS10715 [WP_006843548_1].

Galactose metabolism
- Alpha-D-Galactose 1-phosphate + H+ + UTP <=> Diphosphate + UDPgalactose in the cytosol. Galactose 1 phosphate uridylyltransferase (EC 2.7.7.64), no gene assigned.

Glycine, serine and threonine metabolism
- Glycine + H+ + Lipoylprotein => CO2 + S Aminomethyldihydrolipoylprotein in the cytosol. Glycine-cleavage complex (EC 1.4.4.2), no gene assigned.

One carbon pool by folate
- 5,6,7,8-Tetrahydrofolate + S Aminomethyldihydrolipoylprotein => 5,10-Methylenetetrahydrofolate + Ammonium + Dihydrolipolprotein in the cytosol. Glycine cleavage complex (EC 2.1.2.10), encoded by gcvT [WP_006843558_1].

Glucan Metabolism
- 3 H2O + Beta-1,3/1,4-glucan (Barley, n=4, Glc beta1->3,4 Glc) => 4 D-Glucose in the cytosol. Glucan hydrolysis by beta-1,4- and beta-1,3 glucosidase, encoded by HMPREF9456_RS05735 [WP_006842532_1] or HMPREF9456_RS11070 [WP_006843618_1] or HMPREF9456_RS15675 [WP_006844544_1].
- 5 H2O + Beta-1,3/1,4-glucan (Barley, n=6, Glc beta1->3,4 Glc) => 6 D-Glucose in the cytosol. Glucan hydrolysis by beta-1,4- and beta-1,3 glucosidase, encoded by HMPREF9456_RS05735 [WP_006842532_1] or HMPREF9456_RS11070 [WP_006843618_1] or HMPREF9456_RS15675 [WP_006844544_1].

Glycogen Metabolism
- 1124 H2O + Glycogen (n=1500 repeat units) (glc alpha 1,4/6 glc) => 750 D-Glucose + 375 Maltose in the extracellular space. Glycogen hydrolysis by samylases, encoded by HMPREF9456_RS05310 [WP_006842444_1].

Glutathione metabolism
- 2 Reduced glutathione + Hydrogen peroxide => Oxidized glutathione + 2 H2O in the cytosol. Glutathione peridoxase (EC 1.11.1.9), encoded by HMPREF9456_RS04345 [WP_006842250_1] or HMPREF9456_RS12430 [WP_026177117_1].

Nitrite metabolism
- 2 H+ + Nicotinamide adenine dinucleotide - reduced + Hydroxylamine => H2O + Nicotinamide adenine dinucleotide + Ammonium in the cytosol. Hydroxylamine reductase (EC 1.7.99.1), encoded by WP_006843443.1.
- Nitrate + Reduced thioredoxin => H2O + Nitrite + Oxidized thioredoxin in the cytosol. NTRARz, encoded by HMPREF9456_RS06270 [WP_006842645_1].

Butanoate metabolism
- CO2 + H2O <=> H+ + Bicarbonate in the cytosol. HCO3 equilibration reaction (EC 4.2.1.1), encoded by HMPREF9456_RS06355 [WP_006842662_1] or HMPREF9456_RS15315 [WP_006844473_1] (can also be spontaneous).

Laminarine Metabolism
- H2O + Laminaribiose => 2 D-Glucose in the cytosol. Laminaribiase, encoded by HMPREF9456_RS05735 [WP_006842532_1] or HMPREF9456_RS15675 [WP_006844544_1].
- 14 H2O + Laminarin (n=30 repeat units, beta -1,3 glc) => 15 Laminaribiose in the extracellular space. Laminarinase (extracellular), encoded by HMPREF9456_RS11070 [WP_006843618_1].

Fructose and mannose metabolism
- GTP + H+ + D-Mannose 1-phosphate => GDP-D-mannose + Diphosphate in the cytosol. Mannose 1 phosphate guanylyltransferase (EC 2.7.7.13), encoded by HMPREF9456_RS09030 [WP_006843203_1].
- Nicotinamide adenine dinucleotide + D-Sorbitol => D-Fructose + H+ + Nicotinamide adenine dinucleotide - reduced in the cytosol. D sorbitol dehydrogenase  D fructose producing (EC 1.1.1.15), no gene assigned.

Terpenoid backbone biosynthesis
- 2-C-methyl-D-erythritol 2,4-cyclodiphosphate + Nicotinamide adenine dinucleotide phosphate - reduced => 1-hydroxy-2-methyl-2-(E)-butenyl 4-diphosphate + H2O + Nicotinamide adenine dinucleotide phosphate in the cytosol. 2C-methyl-D-erythritol 2,4 cyclodiphosphate dehydratase, encoded by HMPREF9456_RS00620 [WP_006841499_1].

Inositol phosphate metabolism
- D-Glucose 6-phosphate => 1D-myo-Inositol 1-phosphate in the cytosol. Myo Inositol 1 phosphate synthase (EC 5.5.1.4), encoded by HMPREF9456_RS02650 [WP_006841908_1].

Nicotinate and nicotinamide metabolism
- H+ + Nicotinate + 5-Phospho-alpha-D-ribose 1-diphosphate => Nicotinate D-ribonucleotide + Diphosphate in the cytosol. NAPRTase (EC 2.4.2.11), encoded by pncB [WP_006843231_1].

Other
- H+ + Ammonia <=> Ammonium in the cytosol. Ammomnium proton dissociation, spontaneous (no gene).

Biomass and maintenance functions
- ATP + H2O => ADP + H+ + Phosphate in the cytosol. Nucleoside-triphosphatase (ATP) (EC 3.6.4.9), encoded by ftsH [WP_006841677_1] or HMPREF9456_RS07785 [WP_006842950_1] or rsgA [WP_006843273_1] or dnaK [WP_006844483_1].
- ATP + H2O => ADP + H+ + Phosphate in the cytosol. ATP maintenance requirement (EC 3.6.1.15, 3.6.1.3, 3.6.1.5), spontaneous (no gene).

Nitrate Reduction Pathway
- 5 H+ + Nitrite + 2 Ferredoxin (reduced form 4:2) => H2O + 2 Ferredoxin (oxidized form 4:2) + Hydroxylamine in the cytosol. Nitrite Reductase (hydroxylamine forming), no gene assigned.

Arabinogalactan biosynthesis
- DTDP-L-rhamnose + Undecaprenyl diphospho N-acetyl-glucosamine => DTDP + H+ + Rhamanosyl-N-acetylglucosamyl-undecaprenyl diphosphate in the cytosol. Rhamnosyltransferase (LPS O16 antigen biosynthesis), encoded by HMPREF9456_RS10545 [WP_026177098_1].

Respiration
- ATP + Diphosphate => ADP + Inorganic triphosphate in the cytosol. Polyphosphate kinase, encoded by ppk1 [WP_006841931_1] or HMPREF9456_RS04285 [WP_006842239_1].
- ATP + Phosphate => ADP + Diphosphate in the cytosol. Polyphosphate kinase, encoded by ppk1 [WP_006841931_1] or HMPREF9456_RS04285 [WP_006842239_1].

CoA Biosynthesis
- D-4'-Phosphopantothenate + ATP + L-Cysteine => N-((R)-4-Phosphopantothenoyl)-L-cysteine + AMP + H+ + Diphosphate in the cytosol. 4'-Phosphopantothenate:L-cysteine ligase (EC 6.3.2.5), no gene assigned.

Nucleotides and nucleic acids
- ATP + 2-(Formamido)-N1-(5-phospho-D-ribosyl)acetamidine => ADP + 5-amino-1-(5-phospho-D-ribosyl)imidazole + H+ + Phosphate in the cytosol. Phosphoribosylaminoimidazole synthetase (EC 6.3.3.1), encoded by HMPREF9456_RS10260 [WP_006843456_1].

Vitamin B6 metabolism
- O2 + Pyridoxine => Hydrogen peroxide + Pyridoxal in the cytosol. Pyridoxine oxidase (EC 1.4.3.5), encoded by pdxH [WP_006842451_1].

Pyridoxine Metabolism
- 2 Hydrogen peroxide + Pyridoxamine => 2 H2O + Ammonium + 0.5 O2 + Pyridoxal in the cytosol. Pyridoxal oxidase (EC 1.4.3.5), encoded by pdxH [WP_006842451_1].

Raffinose Metabolism
- H2O + Raffinose => D-Fructose + Melibiose in the cytosol. Raffinose hydrolyzing enzyme (EC 3.2.1.26), encoded by cobU [WP_006843098_1].

Alternate Carbon source
- H2O + Raffinose => D-Fructose + Melibiose in the periplasm. Raffinose hydrolase (EC 3.2.1.26), encoded by cobU [WP_006843098_1].

Secondary transporters
- H+ [extracellular space] + D-Sorbitol [extracellular space] => H+ [cytosol] + D-Sorbitol [cytosol]. D sorbitol transport in via proton symport, encoded by HMPREF9456_RS08745 [WP_006843141_1].

Glycogen and sucrose metabolism
- D-Fructose 6-phosphate + UDPglucose => H+ + Sucrose 6-phosphate + UDP in the cytosol. Sucrose phosphate synthase (EC 2.4.1.14), encoded by HMPREF9456_RS10505 [WP_006843506_1].

Alanine, aspartate and glutamate metabolism
- Pyruvate + L-Serine <=> L-Alanine + Hydroxypyruvate in the cytosol. Serine-pyruvate aminotransferase (EC 2.6.1.51), no gene assigned.

Oxidoreduction of electron transfer metabolites
- H+ + Nicotinamide adenine dinucleotide phosphate - reduced + Succinyl-CoA <=> Coenzyme A + Nicotinamide adenine dinucleotide phosphate + Succinic semialdehyde in the cytosol. Succinyl-coA reductase (NADPH) (EC 1.2.1.76), no gene assigned.

FUM transport
- Succinate [cytosol] + Fumarate [extracellular space] <=> Fumarate [cytosol] + Succinate [extracellular space]. Succinate:fumarate antiporter, encoded by HMPREF9456_RS00880 [WP_006841552_1].

SUC transport
- ATP [cytosol] + H2O [cytosol] + Sucrose [extracellular space] => ADP [cytosol] + H+ [cytosol] + Phosphate [cytosol] + Sucrose [cytosol]. Sucrose transport in via ABC transport, no gene assigned.

Lipopolysaccharide biosynthesis
- DTDP-L-rhamnose + Nicotinamide adenine dinucleotide phosphate <=> DTDP-4-dehydro-6-deoxy-L-mannose + H+ + Nicotinamide adenine dinucleotide phosphate - reduced in the cytosol. DTDP-4-dehydrorhamnose reductase (EC 1.1.1.133), encoded by rfbD [WP_006842946_1].

Cofactor and Prosthetic Group Metabolism
- Hydrogen peroxide + Reduced thioredoxin => 2 H2O + Oxidized thioredoxin in the cytosol. Hydrogen peroxide reductase (thioredoxin) (EC 1.11.1.16), encoded by (trxA [WP_006841736_1] and bcp [WP_006843194_1]) or (trxA [WP_006842820_1] and bcp [WP_006843194_1]) or (bcp [WP_006843194_1] and trxA [WP_006843606_1]).

Thiamine metabolism
- H2O + Thiamin => 4-Amino-5-hydroxymethyl-2-methylpyrimidine + 4-Methyl-5-(2-hydroxyethyl)-thiazole + H+ in the cytosol. Thiaminase (EC 3.5.99.2), encoded by HMPREF9456_RS11040 [WP_006843612_1].

Tryptophan metabolism
- 2-Oxoglutarate + L-Tryptophan <=> L-Glutamate + Indolepyruvate in the cytosol. Tryptophan transaminase (EC 2.6.1.27), encoded by pdxR [WP_006844410_1].

Aminosugar metabolism
- H2O + UDP-N-acetyl-D-glucosamine => N-Acetyl-D-mannosamine + H+ + UDP in the cytosol. UDP-N-acetyl-D-glucosamine 2-epimerase (Hydrolysis) (EC 5.1.3.7), encoded by wecB [WP_006843493_1].